De Novo Triacylglycerol Biosynthesis TG(8:0/i-20:0/i-24:0) (SMP0037777, PW038680)

Organism: Homo sapiens
Category: Metabolic

Summary:
A triglyceride (TG, triacylglycerol, TAG, or triacylglyceride) is an ester derived from glycerol and three fatty acids. Triglycerides are the main constituents of body fat in humans and other animals, as well as vegetable fat. They are also present in the blood to enable the bidirectional transference of adipose fat and blood glucose from the liver, and are a major component of human skin oils. (Wikipedia) De novo biosynthesis of triglycerides is also known as the phosphatidic acid pathway, and it is mainly associated with the liver and adipose tissue. All membrane-localized enzymes are coloured dark green in the image. First, dihydroxyacetone phosphate (or glycerone phosphate) from glycolysis is used by the cytosolic enzyme glycerol-3-phosphate dehydrogenase [NAD(+)] to synthesize sn-glycerol 3-phosphate. Second, the mitochondrial outer membrane enzyme glycerol-3-phosphate acyltransferase esterifies an acyl-group to the sn-1 position of sn-glycerol 3-phosphate to form 1-acyl-sn-glycerol 3-phosphate (lysophosphatidic acid or LPA). The next three steps are localized to the endoplasmic reticulum membrane. The enzyme 1-acyl-sn-glycerol-3-phosphate acyltransferase converts LPA into phosphatidic acid (1,2-diacyl-sn-glycerol 3-phosphate) by esterifying an acyl-group to the sn-2 position of the glycerol backbone. Next, magnesium-dependent phosphatidate phosphatase catalyzes the conversion of phosphatidic acid into diacylglycerol. Last, the enzyme diacylglycerol O-acyltransferase synthesizes triacylglycerol from diacylglycerol and a fatty acyl-CoA.

Proteins:
Glycerol-3-phosphate acyltransferase 1, mitochondrial (GPAM, Q9HCL2); Glycerol-3-phosphate dehydrogenase [NAD(+)], cytoplasmic (GPD1, P21695); 1-acyl-sn-glycerol-3-phosphate acyltransferase alpha (AGPAT1, Q99943); Diacylglycerol O-acyltransferase 1 (DGAT1, O75907); Phosphatidate phosphatase LPIN1 (LPIN1, Q14693)

Metabolites:
Coenzyme A; DG(8:0/i-20:0/0:0); Dihydroxyacetone phosphate; Glycerol 3-phosphate; Hydrogen Ion; Isoeicosanoyl-CoA; Isotetracosanoyl-CoA; LPA(8:0/0:0); NAD; NADH; Octanoyl-CoA; PA(8:0/i-20:0); Phosphate; TG(8:0/i-20:0/i-24:0); Water

Steps:
1. NADH + Dihydroxyacetone phosphate + Hydrogen Ion => NAD + Glycerol 3-phosphate; catalyst: Glycerol-3-phosphate dehydrogenase [NAD(+)], cytoplasmic (GPD1)
2. Octanoyl-CoA + Glycerol 3-phosphate => Coenzyme A + LPA(8:0/0:0); catalyst: Glycerol-3-phosphate acyltransferase 1, mitochondrial (GPAM)
3. LPA(8:0/0:0) + Isoeicosanoyl-CoA => Coenzyme A + PA(8:0/i-20:0); catalyst: 1-acyl-sn-glycerol-3-phosphate acyltransferase alpha (AGPAT1)
4. PA(8:0/i-20:0) + Water => DG(8:0/i-20:0/0:0) + Phosphate; catalyst: Phosphatidate phosphatase LPIN1 (LPIN1)
5. Isotetracosanoyl-CoA + DG(8:0/i-20:0/0:0) => Coenzyme A + TG(8:0/i-20:0/i-24:0); catalyst: Diacylglycerol O-acyltransferase 1 (DGAT1)

Linked pathways:
Glycolysis via Dihydroxyacetone phosphate

References:
PMID 18238778, PMID 21873652, PMID 16214399, PMID 8944226, PMID 24549054, PMID 7772607, PMID 14702039, PMID 17974005